Methane metabolism in Escherichia coli KTE179
Subsystem of AGORA2 Escherichia coli KTE179, a genome-scale metabolic model of Escherichia coli KTE179, version 2.01. It holds 5 reactions and 6 genes.

reaction | equation | compartment | EC | gene rule | PMID
6P3HXI: 6-phospho-3-hexuloisomerase | D-arabino-6-Phospho-hex-3-ulose ⇌ D-Fructose 6-phosphate | cytosol | 5.3.1.27 | WP_000339041.1 or (WP_001149592.1 or WKW_RS05380) | -
FALDGAT: alpha,beta-Dihydroxyethyl-TPP:formaldehyde glycolaldehydetransferase | alpha,beta-Dihydroxyethyl-ThDP + formaldehyde ⇌ glycerone + H+ + Thiamine diphosphate | cytosol | - | WP_000006815.1 | -
X5PGAT: D-Xylulose-5-phosphate:formaldehyde glycolaldehydetransferase | formaldehyde + D-xylulose 5-phosphate(2-) ⇌ glycerone + Glyceraldehyde 3-phosphate | cytosol | - | WP_000006815.1 | -
FALDH2: formaldehyde dehydrogenase | hydroxymethylglutathione + NAD+ ⇌ S-formylglutathionate(1-) + H+ + NADH | cytosol | 1.1.1, 1.1.1.284 | WKW_RS22260 or WP_000842109.1 | -
SHMGTyOX: S-(hydroxymethyl)glutathione:NADP+ oxidoreductase | S-(hydroxymethyl)glutathione(1-) + NADP+ ⇌ S-formylglutathionate(1-) + H+ + NADPH | cytosol | 1.1.1.284 | WKW_RS22260 or WP_000842109.1 | -

Genes: WP_000339041.1, WP_001149592.1, WKW_RS05380, WP_000006815.1, WKW_RS22260, WP_000842109.1